L-lysine biosynthesis VI in Escherichia albertii
Subsystem of Escherichia_albertii_Metacyc (JunGeng/Microbiota-D3), a genome-scale metabolic model of Escherichia albertii. It holds 6 reactions and 9 genes.

1. 4-hydroxy-tetrahydrodipicolinate synthase (DIHYDRODIPICSYN-RXN), EC 4.3.3.7
   L-aspartate 4-semialdehyde + pyruvate → (2S,4S)-4-hydroxy-2,3,4,5-tetrahydrodipicolinate + H+ + H2O  (system)
   Genes: WP_002461587.1
   Evidence: PMID 20503968

2. 4-hydroxy-tetrahydrodipicolinate reductase (RXN-14014), EC 1.17.1.8
   (2S,4S)-4-hydroxy-2,3,4,5-tetrahydrodipicolinate + NADH-P-OR-NOP + H+ → (S)-2,3,4,5-tetrahydrodipicolinate + NAD(P)+ + H2O  (system)
   Genes: WP_000543573.1
   Evidence: PMID 4378965

3. diaminopimelate epimerase (DIAMINOPIMEPIM-RXN), EC 5.1.1.7
   L,L-diaminopimelate ⇌ meso-diaminopimelate  (system)
   Genes: dapF

4. diaminopimelate decarboxylase (DIAMINOPIMDECARB-RXN), EC 4.1.1.20
   meso-diaminopimelate + H+ → CO2 + L-lysine  (system)
   Genes: WP_044708974.1

5. aspartate kinase;aspartokinase (ASPARTATEKIN-RXN), EC 2.7.2.4
   ATP + L-aspartate → ADP + L-aspartyl-4-phosphate  (system)
   Genes: WP_001289611.1 or WP_010342636.1 or WP_059217454.1

6. aspartate semialdehyde dehydrogenase;aspartate-beta-semialdehyde dehydrogenase;aspartate-semialdehyde dehydrogenase (ASPARTATE-SEMIALDEHYDE-DEHYDROGENASE-RXN), EC 1.2.1.11
   L-aspartate 4-semialdehyde + NADP+ + phosphate ⇌ L-aspartyl-4-phosphate + NADPH + H+  (system)
   Genes: WP_000799933.1 or PS053_RS07030

Genes: WP_002461587.1, dapF, WP_044708974.1, WP_000543573.1, WP_001289611.1, WP_010342636.1, WP_059217454.1, WP_000799933.1, PS053_RS07030